De Novo Triacylglycerol Biosynthesis TG(14:1(9Z)/16:1(9Z)/20:3(5Z,8Z,11Z)) (SMP0020804, PW021679)

Organism: Homo sapiens
Category: Metabolite Pathway / Metabolic

Description:
A triglyceride (TG, triacylglycerol, TAG, or triacylglyceride) is an ester derived from glycerol and three fatty acids. Triglycerides are the main constituents of body fat in humans and other animals, as well as vegetable fat. They are also present in the blood to enable the bidirectional transference of adipose fat and blood glucose from the liver, and are a major component of human skin oils. (Wikipedia) De novo biosynthesis of triglycerides is also known as the phosphatidic acid pathway, and it is mainly associated with the liver and adipose tissue. All membrane-localized enzymes are coloured dark green in the image. First, dihydroxyacetone phosphate (or glycerone phosphate) from glycolysis is used by the cytosolic enzyme glycerol-3-phosphate dehydrogenase [NAD(+)] to synthesize sn-glycerol 3-phosphate. Second, the mitochondrial outer membrane enzyme glycerol-3-phosphate acyltransferase esterifies an acyl-group to the sn-1 position of sn-glycerol 3-phosphate to form 1-acyl-sn-glycerol 3-phosphate (lysophosphatidic acid or LPA). The next three steps are localized to the endoplasmic reticulum membrane. The enzyme 1-acyl-sn-glycerol-3-phosphate acyltransferase converts LPA into phosphatidic acid (1,2-diacyl-sn-glycerol 3-phosphate) by esterifying an acyl-group to the sn-2 position of the glycerol backbone. Next, magnesium-dependent phosphatidate phosphatase catalyzes the conversion of phosphatidic acid into diacylglycerol. Last, the enzyme diacylglycerol O-acyltransferase synthesizes triacylglycerol from diacylglycerol and a fatty acyl-CoA.

Steps:
1. NADH + Dihydroxyacetone phosphate + Hydrogen Ion => NAD + Glycerol 3-phosphate; enzyme: Glycerol-3-phosphate dehydrogenase [NAD(+)], cytoplasmic (GPD1)
2. Myristoleoyl-CoA + Glycerol 3-phosphate => Coenzyme A + LPA(14:1(9Z)/0:0); enzyme: Glycerol-3-phosphate acyltransferase 1, mitochondrial (GPAM)
3. LPA(14:1(9Z)/0:0) + Palmitoleyl-CoA => Coenzyme A + PA(14:1(9Z)/16:1(9Z)); enzyme: 1-acyl-sn-glycerol-3-phosphate acyltransferase alpha (AGPAT1)
4. PA(14:1(9Z)/16:1(9Z)) + Water => Phosphate + DG(14:1(9Z)/16:1(9Z)/0:0); enzyme: Phosphatidate phosphatase LPIN1 (LPIN1)
5. Meadoyl-CoA + DG(14:1(9Z)/16:1(9Z)/0:0) => Coenzyme A + TG(14:1(9Z)/16:1(9Z)/20:3(5Z,8Z,11Z)); enzyme: Diacylglycerol O-acyltransferase 1 (DGAT1)

Linked pathways:
Glycolysis via Dihydroxyacetone phosphate

Proteins:
Glycerol-3-phosphate acyltransferase 1, mitochondrial (GPAM, Q9HCL2); Glycerol-3-phosphate dehydrogenase [NAD(+)], cytoplasmic (GPD1, P21695); 1-acyl-sn-glycerol-3-phosphate acyltransferase alpha (AGPAT1, Q99943); Diacylglycerol O-acyltransferase 1 (DGAT1, O75907); Phosphatidate phosphatase LPIN1 (LPIN1, Q14693)

Metabolites:
Coenzyme A; DG(14:1(9Z)/16:1(9Z)/0:0); Dihydroxyacetone phosphate; Glycerol 3-phosphate; Hydrogen Ion; LPA(14:1(9Z)/0:0); Meadoyl-CoA; Myristoleoyl-CoA; NAD; NADH; PA(14:1(9Z)/16:1(9Z)); Palmitoleyl-CoA; Phosphate; TG(14:1(9Z)/16:1(9Z)/20:3(5Z,8Z,11Z)); Water

References:
PMID 18238778, PMID 21873652, PMID 16214399, PMID 8944226, PMID 24549054, PMID 7772607, PMID 14702039, PMID 17974005